5-hydroxybenzimidazolyl adenosylcobamide biosynthesis from adenosylcobinamide-GDP in an organism or community that the file does not name
Subsystem of output_orthofinder_from_HS (PaulineGHG/aucomana), a genome-scale metabolic model of an organism or community that the file does not name. It holds 3 reactions and 3 genes.

reaction | equation | compartment | EC | gene rule | PMID
RXN-19299: nicotinate-nucleotide--dimethylbenzimidazole phosphoribosyltransferase | β-nicotinate D-ribonucleotide + 5-hydroxybenzimidazole => 5-hydroxybenzimidazole ribotide phosphate + nicotinate + H+ | cytosol | - | LF82_0336 | -
RXN-19303: cobalamin 5'-phosphate synthase | adenosylcobinamide-GDP + 5-hydroxybenzimidazole ribotide phosphate => Coα-[α-(5-hydroxybenzimidazolyl)]-Coβ-adenosylcobamide 5'-phosphate + GMP + H+ | cytosol | - | LF82_0335 | -
RXN-19320: alpha-ribazole phosphatase | Coα-[α-(5-hydroxybenzimidazolyl)]-Coβ-adenosylcobamide 5'-phosphate + H2O => Coα-[α-(5-hydroxybenzimidazolyl)]-Coβ-adenosylcobamide + phosphate | cytosol | - | LF82_0334 | -

Genes: LF82_0336, LF82_0335, LF82_0334